Biosynthesis of cofactors - Micromonas commoda (part 1 of 2)
KEGG pathway mis01240
Organism: Micromonas commoda (Eukaryotes > Plants > Green algae > Mamiellophyceae)
Genes are placed on KEGG's reference pathway by orthology. The organism may not use every step.
Class: Pathway map

## Heme biosynthesis, plants and bacteria, glutamate => heme (module M00121, complete in this genome)
Step 1: L-Glutamate => L-Glutamyl-tRNA(Glu). tRNA(Glu) + L-Glutamate + ATP <=> L-Glutamyl-tRNA(Glu) + Diphosphate + AMP (R05578, EC 6.1.1.17). Catalysed by glutamyl-tRNA synthetase: MICPUN_93354.
Step 2: L-Glutamyl-tRNA(Glu) => (S)-4-Amino-5-oxopentanoate. L-Glutamyl-tRNA(Glu) + NADPH + H+ <=> (S)-4-Amino-5-oxopentanoate + tRNA(Glu) + NADP+ (R04109, EC 1.2.1.70). Catalysed by glutamyl-tRNA reductase: HEMA (MICPUN_62986).
Step 3: (S)-4-Amino-5-oxopentanoate => 5-Aminolevulinate. 5-Aminolevulinate <=> (S)-4-Amino-5-oxopentanoate (R02272, EC 5.4.3.8). Catalysed by glutamate-1-semialdehyde 2,1-aminomutase: HEML (MICPUN_61667).
Step 4: 5-Aminolevulinate => Porphobilinogen. 2 5-Aminolevulinate <=> Porphobilinogen + 2 H2O (R00036, EC 4.2.1.24). Catalysed by porphobilinogen synthase: HEMB (MICPUN_93011).
Step 5: Porphobilinogen => Hydroxymethylbilane. 4 Porphobilinogen + H2O <=> Hydroxymethylbilane + 4 Ammonia (R00084, EC 2.5.1.61). Catalysed by hydroxymethylbilane synthase: HMBS (MICPUN_78011).
Step 6: Hydroxymethylbilane => Uroporphyrinogen III. Hydroxymethylbilane <=> Uroporphyrinogen III + H2O (R03165, EC 4.2.1.75). Catalysed by uroporphyrinogen-III synthase: HEMD (MICPUN_60121).
Step 7: Uroporphyrinogen III => Coproporphyrinogen III. Uroporphyrinogen III <=> Coproporphyrinogen III + 4 CO2 (R03197, EC 4.1.1.37). Catalysed by uroporphyrinogen decarboxylase: HEME2 (MICPUN_104963), HEME4 (MICPUN_54920), HEME1 (MICPUN_96206).
Step 8: Coproporphyrinogen III => Protoporphyrinogen IX. Coproporphyrinogen III + Oxygen <=> Protoporphyrinogen IX + 2 CO2 + 2 H2O (R03220, EC 1.3.3.3). Catalysed by coproporphyrinogen III oxidase: HEMF (MICPUN_104790), MICPUN_80311.
Step 9: Protoporphyrinogen IX => Protoporphyrin. Protoporphyrinogen IX + 3 Oxygen <=> Protoporphyrin + 3 Hydrogen peroxide (R03222, EC 1.3.3.4). Catalysed by protoporphyrinogen/coproporphyrinogen III oxidase: HEMG (MICPUN_60613).
Step 10: Protoporphyrin => Heme. Protoporphyrin + Fe2+ <=> Heme + 2 H+ (R00310, EC 4.98.1.1). Catalysed by protoporphyrin/coproporphyrin ferrochelatase: HEMH (MICPUN_96687).

## Tocopherol/tocotorienol biosynthesis, homogentisate + phytyl/geranylgeranyl-PP => tocopherol/tocotorienol (module M00112, complete in this genome)
Step 1: Phytyl diphosphate + Homogentisate => 2-Methyl-6-phytylquinol. Phytyl diphosphate + Homogentisate <=> 2-Methyl-6-phytylquinol + Diphosphate + CO2 (R07500, EC 2.5.1.115). Catalysed by homogentisate phytyltransferase / homogentisate geranylgeranyltransferase: MICPUN_83621.
Step 2: 2-Methyl-6-phytylquinol => 2,3-Dimethyl-5-phytylquinol. 2-Methyl-6-phytylquinol + S-Adenosyl-L-methionine <=> 2,3-Dimethyl-5-phytylquinol + S-Adenosyl-L-homocysteine (R07501, EC 2.1.1.295). Catalysed by MPBQ/MSBQ methyltransferase: MICPUN_61308, MICPUN_75700.
Step 3: 2,3-Dimethyl-5-phytylquinol <=> gamma-Tocopherol (R07502, EC 5.5.1.24). Catalysed by tocopherol cyclase: MICPUN_68115.
Step 4: gamma-Tocopherol => alpha-Tocopherol. S-Adenosyl-L-methionine + gamma-Tocopherol <=> S-Adenosyl-L-homocysteine + alpha-Tocopherol (R07236, EC 2.1.1.95). Catalysed by tocopherol O-methyltransferase: MICPUN_59038.
Step 5: From the product of step 1: 2-Methyl-6-phytylquinol <=> delta-Tocopherol (R07503, EC 5.5.1.24). Catalysed by tocopherol cyclase: MICPUN_68115.
Step 6: delta-Tocopherol => beta-Tocopherol. delta-Tocopherol + S-Adenosyl-L-methionine <=> beta-Tocopherol + S-Adenosyl-L-homocysteine (R07504, EC 2.1.1.95). Catalysed by tocopherol O-methyltransferase: MICPUN_59038.
Step 7: From the substrate of step 1: Geranylgeranyl diphosphate + Homogentisate => 6-Geranylgeranyl-2-methylbenzene-1,4-diol. Geranylgeranyl diphosphate + Homogentisate <=> Diphosphate + 6-Geranylgeranyl-2-methylbenzene-1,4-diol + CO2 (R10708, EC 2.5.1.116). Catalysed by homogentisate phytyltransferase / homogentisate geranylgeranyltransferase: MICPUN_83621.
Step 8: 6-Geranylgeranyl-2-methylbenzene-1,4-diol => 6-Geranylgeranyl-2,3-dimethylbenzene-1,4-diol. S-Adenosyl-L-methionine + 6-Geranylgeranyl-2-methylbenzene-1,4-diol <=> S-Adenosyl-L-homocysteine + 6-Geranylgeranyl-2,3-dimethylbenzene-1,4-diol (R10710, EC 2.1.1.295). Catalysed by MPBQ/MSBQ methyltransferase: MICPUN_61308, MICPUN_75700.
Step 9: 6-Geranylgeranyl-2,3-dimethylbenzene-1,4-diol => gamma-Tocotrienol. gamma-Tocotrienol <=> 6-Geranylgeranyl-2,3-dimethylbenzene-1,4-diol (R10624, EC 5.5.1.24). Catalysed by tocopherol cyclase: MICPUN_68115.
Step 10: gamma-Tocotrienol => alpha-Tocotrienol. S-Adenosyl-L-methionine + gamma-Tocotrienol <=> S-Adenosyl-L-homocysteine + alpha-Tocotrienol (R10491, EC 2.1.1.95). Catalysed by tocopherol O-methyltransferase: MICPUN_59038.
Step 11: From the product of step 7: 6-Geranylgeranyl-2-methylbenzene-1,4-diol => delta-Tocotrienol. delta-Tocotrienol <=> 6-Geranylgeranyl-2-methylbenzene-1,4-diol (R10623, EC 5.5.1.24). Catalysed by tocopherol cyclase: MICPUN_68115.
Step 12: delta-Tocotrienol => beta-Tocotrienol. S-Adenosyl-L-methionine + delta-Tocotrienol <=> S-Adenosyl-L-homocysteine + beta-Tocotrienol (R10492, EC 2.1.1.95). Catalysed by tocopherol O-methyltransferase: MICPUN_59038.

## Pyrimidine ribonucleotide biosynthesis, UMP => UDP/UTP,CDP/CTP (module M00052, complete in this genome)
Step 1: UMP <=> UDP. ATP + UMP <=> ADP + UDP (R00158, EC 2.7.4.14, 2.7.4.22). Catalysed by uridylate kinase: MICPUN_64424; UMP-CMP kinase: MICPUN_105524, MICPUN_88986.
Step 2: UDP <=> UTP. ATP + UDP <=> ADP + UTP (R00156, EC 2.7.4.6). Catalysed by nucleoside-diphosphate kinase: MICPUN_88956, MICPUN_92159, MICPUN_98189.
Step 3: UTP => CTP. ATP + UTP + Ammonia <=> ADP + Orthophosphate + CTP (R00571, EC 6.3.4.2). Catalysed by CTP synthase: MICPUN_55251. Alternatively: ATP + UTP + L-Glutamine + H2O <=> ADP + Orthophosphate + CTP + L-Glutamate (R00573, EC 6.3.4.2). Catalysed by CTP synthase: MICPUN_55251.
Step 4: CTP <=> CDP. ATP + CDP <=> ADP + CTP (R00570, EC 2.7.4.6). Catalysed by nucleoside-diphosphate kinase: MICPUN_88956, MICPUN_92159, MICPUN_98189.

## Biotin biosynthesis, pimeloyl-ACP/CoA => biotin (module M00123, complete in this genome)
Step 1: Pimeloyl-[acyl-carrier protein] => 8-Amino-7-oxononanoate. Pimeloyl-[acyl-carrier protein] + L-Alanine <=> 8-Amino-7-oxononanoate + Acyl-carrier protein + CO2 (R10124, EC 2.3.1.47). Catalysed by 8-amino-7-oxononanoate synthase: MICPUN_85005.
Step 2: New starting compound: Pimeloyl-CoA => 8-Amino-7-oxononanoate. Pimeloyl-CoA + L-Alanine <=> 8-Amino-7-oxononanoate + CoA + CO2 (R03210, EC 2.3.1.47). Catalysed by 8-amino-7-oxononanoate synthase: MICPUN_85005.
Step 3: 8-Amino-7-oxononanoate => 7,8-Diaminononanoate. S-Adenosyl-L-methionine + 8-Amino-7-oxononanoate <=> S-Adenosyl-4-methylthio-2-oxobutanoate + 7,8-Diaminononanoate (R03231, EC 2.6.1.62). Catalysed by bifunctional dethiobiotin synthetase / spermidine---8-amino-7-oxononanoate transaminase: MICPUN_59263.
Step 4: 7,8-Diaminononanoate => Dethiobiotin. ATP + 7,8-Diaminononanoate + CO2 <=> ADP + Orthophosphate + Dethiobiotin (R03182, EC 6.3.3.3). Catalysed by bifunctional dethiobiotin synthetase / spermidine---8-amino-7-oxononanoate transaminase: MICPUN_59263.
Step 5: Dethiobiotin => Biotin. Dethiobiotin + Sulfur donor + 2 S-Adenosyl-L-methionine + 2 e- + 2 H+ <=> Biotin + 2 L-Methionine + 2 5'-Deoxyadenosine (R01078, EC 2.8.1.6). Catalysed by biotin synthase: MICPUN_97893.

## C1-unit interconversion, prokaryotes (module M00140, complete in this genome)
Step 1: Tetrahydrofolate => 5,10-Methylenetetrahydrofolate. 5,10-Methylenetetrahydrofolate + Glycine + H2O <=> Tetrahydrofolate + L-Serine (R00945, EC 2.1.2.1). Catalysed by glycine hydroxymethyltransferase: SHMT (MICPUN_104794), MICPUN_63428, MICPUN_96092.
Step 2: 5,10-Methylenetetrahydrofolate <=> 5,10-Methenyltetrahydrofolate. 5,10-Methylenetetrahydrofolate + NADP+ <=> 5,10-Methenyltetrahydrofolate + NADPH (R01220, EC 1.5.1.5). Catalysed by methylenetetrahydrofolate dehydrogenase (NADP+) / methenyltetrahydrofolate cyclohydrolase: MICPUN_108188, MICPUN_79165.
Step 3: 5,10-Methenyltetrahydrofolate <=> 10-Formyltetrahydrofolate. 5,10-Methenyltetrahydrofolate + H2O <=> 10-Formyltetrahydrofolate + H+ (R01655, EC 3.5.4.9). Catalysed by methylenetetrahydrofolate dehydrogenase (NADP+) / methenyltetrahydrofolate cyclohydrolase: MICPUN_108188, MICPUN_79165.
Step 4: 10-Formyltetrahydrofolate => Tetrahydrofolate. Tetrahydrofolate + Formate + ATP <=> ADP + Orthophosphate + 10-Formyltetrahydrofolate (R00943, EC 6.3.4.3). Catalysed by formate--tetrahydrofolate ligase: MICPUN_93776.

## Lipoic acid biosynthesis, plants and bacteria, octanoyl-ACP => dihydrolipoyl-E2/H (module M00881, complete in this genome)
Step 1: Octanoyl-[acp] => [Lipoyl-carrier protein E2]-N6-octanoyl-L-lysine. Octanoyl-[acp] + Lipoyl-carrier protein E2 <=> [Lipoyl-carrier protein E2]-N6-octanoyl-L-lysine + Acyl-carrier protein (R12427, EC 2.3.1.181). Catalysed by lipoyl(octanoyl) transferase: LIPB (MICPUN_58131).
Step 2: [Lipoyl-carrier protein E2]-N6-octanoyl-L-lysine => Enzyme N6-(dihydrolipoyl)lysine. [Lipoyl-carrier protein E2]-N6-octanoyl-L-lysine + [Fe-S] cluster scaffold protein carrying a [4Fe-4S]2+ cluster + 2 S-Adenosyl-L-methionine + 2 Reduced [2Fe-2S] ferredoxin + 8 H+ <=> Enzyme N6-(dihydrolipoyl)lysine + [Fe-S] cluster scaffold protein + 2 Hydrogen sulfide + 4 Fe2+ + 2 L-Methionine + 2 5'-Deoxyadenosine + 2 Oxidized [2Fe-2S] ferredoxin (R12423, EC 2.8.1.8). Catalysed by lipoyl synthase: MICPUN_60627, MICPUN_86513.
Step 3: From the substrate of step 1: Octanoyl-[acp] => [Glycine cleavage system H]-N6-octanoyl-L-lysine. Octanoyl-[acp] + Glycine cleavage system H <=> [Glycine cleavage system H]-N6-octanoyl-L-lysine + Acyl-carrier protein (R12428, EC 2.3.1.181). Catalysed by lipoyl(octanoyl) transferase: LIPB; lipoyl(octanoyl) transferase 2: MICPUN_109040.
Step 4: [Glycine cleavage system H]-N6-octanoyl-L-lysine => Dihydrolipoylprotein. [Glycine cleavage system H]-N6-octanoyl-L-lysine + [Fe-S] cluster scaffold protein carrying a [4Fe-4S]2+ cluster + 2 S-Adenosyl-L-methionine + 2 Reduced [2Fe-2S] ferredoxin + 8 H+ <=> Dihydrolipoylprotein + [Fe-S] cluster scaffold protein + 2 Hydrogen sulfide + 4 Fe2+ + 2 L-Methionine + 2 5'-Deoxyadenosine + 2 Oxidized [2Fe-2S] ferredoxin (R12424, EC 2.8.1.8). Catalysed by lipoyl synthase: MICPUN_60627, MICPUN_86513.

## Glutathione biosynthesis, glutamate => glutathione (module M00118, complete in this genome)
Step 1: L-Glutamate => gamma-L-Glutamyl-L-cysteine. ATP + L-Glutamate + L-Cysteine <=> ADP + Orthophosphate + gamma-L-Glutamyl-L-cysteine (R00894, EC 6.3.2.2). Catalysed by glutamate---cysteine ligase: MICPUN_84113.
Step 2: gamma-L-Glutamyl-L-cysteine => Glutathione. ATP + gamma-L-Glutamyl-L-cysteine + Glycine <=> ADP + Orthophosphate + Glutathione (R00497, EC 6.3.2.3). Catalysed by glutathione synthase: MICPUN_108131.

## Riboflavin biosynthesis, plants and bacteria, GTP => riboflavin/FMN/FAD (module M00125, partly present)
Step 1: GTP => 2,5-Diamino-6-(5-phospho-D-ribosylamino)pyrimidin-4(3H)-one. GTP + 4 H2O <=> Formate + 2,5-Diamino-6-(5-phospho-D-ribosylamino)pyrimidin-4(3H)-one + 2 Orthophosphate (R00425, EC 3.5.4.25). Catalysed by 3,4-dihydroxy 2-butanone 4-phosphate synthase / GTP cyclohydrolase II: RIBAB (MICPUN_59692).
Step 2: 2,5-Diamino-6-(5-phospho-D-ribosylamino)pyrimidin-4(3H)-one => 5-Amino-6-(5'-phosphoribosylamino)uracil. 2,5-Diamino-6-(5-phospho-D-ribosylamino)pyrimidin-4(3H)-one + H2O <=> 5-Amino-6-(5'-phosphoribosylamino)uracil + Ammonia (R03459, EC 3.5.4.26). Catalysed by diaminohydroxyphosphoribosylaminopyrimidine deaminase / 5-amino-6-(5-phosphoribosylamino)uracil reductase: MICPUN_60341, MICPUN_78573.
Step 3: 5-Amino-6-(5'-phosphoribosylamino)uracil => 5-Amino-6-(5'-phospho-D-ribitylamino)uracil. 5-Amino-6-(5'-phospho-D-ribitylamino)uracil + NADP+ <=> 5-Amino-6-(5'-phosphoribosylamino)uracil + NADPH + H+ (R03458, EC 1.1.1.193). Catalysed by diaminohydroxyphosphoribosylaminopyrimidine deaminase / 5-amino-6-(5-phosphoribosylamino)uracil reductase: MICPUN_60341, MICPUN_78573.
Step 4: 5-Amino-6-(5'-phospho-D-ribitylamino)uracil => 5-Amino-6-(1-D-ribitylamino)uracil. 5-Amino-6-(5'-phospho-D-ribitylamino)uracil + H2O <=> 5-Amino-6-(1-D-ribitylamino)uracil + Orthophosphate (R07280, EC 3.1.3.104). Catalysed by 5-amino-6-(5-phospho-D-ribitylamino)uracil phosphatase: MICPUN_108855.
Step 5: New starting compound: D-Ribulose 5-phosphate => L-3,4-Dihydroxybutan-2-one 4-phosphate. D-Ribulose 5-phosphate <=> L-3,4-Dihydroxybutan-2-one 4-phosphate + Formate (R07281, EC 4.1.99.12). Catalysed by 3,4-dihydroxy 2-butanone 4-phosphate synthase / GTP cyclohydrolase II: RIBAB.
Step 6: 5-Amino-6-(1-D-ribitylamino)uracil + L-3,4-Dihydroxybutan-2-one 4-phosphate => 6,7-Dimethyl-8-(D-ribityl)lumazine. Reaction R04457. No gene is listed for this step.
Step 7: 6,7-Dimethyl-8-(D-ribityl)lumazine => Riboflavin. 2 6,7-Dimethyl-8-(D-ribityl)lumazine <=> Riboflavin + 5-Amino-6-(1-D-ribitylamino)uracil (R00066, EC 2.5.1.9). Catalysed by riboflavin synthase: MICPUN_55974.
Step 8: Riboflavin => FMN. ATP + Riboflavin <=> ADP + FMN (R00549, EC 2.7.1.26). Catalysed by riboflavin kinase: MICPUN_86059.
Step 9: FMN => FAD. ATP + FMN <=> Diphosphate + FAD (R00161, EC 2.7.7.2). Catalysed by FAD synthetase: MICPUN_57896.

## Pimeloyl-ACP biosynthesis, BioC-BioH pathway, malonyl-ACP => pimeloyl-ACP (module M00572, partly present)
Step 1: Malonyl-[acyl-carrier protein] => Malonyl-[acp] methyl ester. Reaction R09543. No gene is listed for this step.
Step 2: Malonyl-[acp] methyl ester => 3-Ketoglutaryl-[acp] methyl ester. Malonyl-[acp] methyl ester + Malonyl-[acyl-carrier protein] <=> 3-Ketoglutaryl-[acp] methyl ester + CO2 + Acyl-carrier protein (R10115, EC 2.3.1.179). Catalysed by 3-oxoacyl-[acyl-carrier-protein] synthase II: MICPUN_107159, KAS1 (MICPUN_107432), MICPUN_62746, MICPUN_98127.
Step 3: 3-Ketoglutaryl-[acp] methyl ester => 3-Hydroxyglutaryl-[acp] methyl ester. 3-Ketoglutaryl-[acp] methyl ester + NADPH + H+ <=> 3-Hydroxyglutaryl-[acp] methyl ester + NADP+ (R10116, EC 1.1.1.100). Catalysed by 3-oxoacyl-[acyl-carrier protein] reductase: MICPUN_113389.
Step 4: 3-Hydroxyglutaryl-[acp] methyl ester => Enoylglutaryl-[acp] methyl ester. 3-Hydroxyglutaryl-[acp] methyl ester <=> Enoylglutaryl-[acp] methyl ester + H2O (R10117, EC 4.2.1.59). Catalysed by 3-hydroxyacyl-[acyl-carrier-protein] dehydratase: MICPUN_107832.
Step 5: Enoylglutaryl-[acp] methyl ester => Glutaryl-[acp] methyl ester. Enoylglutaryl-[acp] methyl ester + NADPH + H+ <=> Glutaryl-[acp] methyl ester + NADP+ (R10118, EC 1.3.1.10). Catalysed by enoyl-[acyl-carrier protein] reductase I: MICPUN_94478.
Step 6: Glutaryl-[acp] methyl ester => 3-Ketopimeloyl-[acp] methyl ester. Glutaryl-[acp] methyl ester + Malonyl-[acyl-carrier protein] <=> 3-Ketopimeloyl-[acp] methyl ester + CO2 + Acyl-carrier protein (R10119, EC 2.3.1.179). Catalysed by 3-oxoacyl-[acyl-carrier-protein] synthase II: MICPUN_107159, KAS1, MICPUN_62746, MICPUN_98127.
Step 7: 3-Ketopimeloyl-[acp] methyl ester => 3-Hydroxypimeloyl-[acp] methyl ester. 3-Ketopimeloyl-[acp] methyl ester + NADPH + H+ <=> 3-Hydroxypimeloyl-[acp] methyl ester + NADP+ (R10120, EC 1.1.1.100). Catalysed by 3-oxoacyl-[acyl-carrier protein] reductase: MICPUN_113389.
Step 8: 3-Hydroxypimeloyl-[acp] methyl ester => Enoylpimeloyl-[acp] methyl ester. 3-Hydroxypimeloyl-[acp] methyl ester <=> Enoylpimeloyl-[acp] methyl ester + H2O (R10121, EC 4.2.1.59). Catalysed by 3-hydroxyacyl-[acyl-carrier-protein] dehydratase: MICPUN_107832.
Step 9: Enoylpimeloyl-[acp] methyl ester => Pimeloyl-[acyl-carrier protein] methyl ester. Enoylpimeloyl-[acp] methyl ester + NADPH + H+ <=> Pimeloyl-[acyl-carrier protein] methyl ester + NADP+ (R10122, EC 1.3.1.10). Catalysed by enoyl-[acyl-carrier protein] reductase I: MICPUN_94478.
Step 10: Pimeloyl-[acyl-carrier protein] methyl ester => Pimeloyl-[acyl-carrier protein]. Reaction R09725. No gene is listed for this step.

## Heme biosynthesis, bacteria, glutamyl-tRNA => coproporphyrin III => heme (module M00926, partly present)
Step 1: L-Glutamyl-tRNA(Glu) => (S)-4-Amino-5-oxopentanoate. Reaction R04109 (HEMA), as in step 2 of module M00121.
Step 2: (S)-4-Amino-5-oxopentanoate => 5-Aminolevulinate. Reaction R02272 (HEML), as in step 3 of module M00121.
Step 3: 5-Aminolevulinate => Porphobilinogen. Reaction R00036 (HEMB), as in step 4 of module M00121.
Step 4: Porphobilinogen => Hydroxymethylbilane. Reaction R00084 (HMBS), as in step 5 of module M00121.
Step 5: Hydroxymethylbilane => Uroporphyrinogen III. Reaction R03165 (HEMD), as in step 6 of module M00121.
Step 6: Uroporphyrinogen III => Coproporphyrinogen III. Reaction R03197 (HEME2, HEME4, HEME1), as in step 7 of module M00121.
Step 7: Coproporphyrinogen III => Coproporphyrin III. Coproporphyrinogen III + 3 Oxygen <=> Coproporphyrin III + 3 Hydrogen peroxide (R04178, EC 1.3.3.15). Catalysed by protoporphyrinogen/coproporphyrinogen III oxidase: HEMG.
Step 8: Coproporphyrin III => Fe-coproporphyrin III. Fe-coproporphyrin III + 2 H+ <=> Coproporphyrin III + Fe2+ (R11329, EC 4.99.1.9). Catalysed by protoporphyrin/coproporphyrin ferrochelatase: HEMH.
Step 9: Fe-coproporphyrin III => Heme. Reaction R11522. No gene is listed for this step.

## Siroheme biosynthesis, glutamyl-tRNA => siroheme (module M00846, partly present)
Step 1: L-Glutamyl-tRNA(Glu) => (S)-4-Amino-5-oxopentanoate. Reaction R04109 (HEMA), as in step 2 of module M00121.
Step 2: (S)-4-Amino-5-oxopentanoate => 5-Aminolevulinate. Reaction R02272 (HEML), as in step 3 of module M00121.
Step 3: 5-Aminolevulinate => Porphobilinogen. Reaction R00036 (HEMB), as in step 4 of module M00121.
Step 4: Porphobilinogen => Hydroxymethylbilane. Reaction R00084 (HMBS), as in step 5 of module M00121.
Step 5: Hydroxymethylbilane => Uroporphyrinogen III. Reaction R03165 (HEMD), as in step 6 of module M00121.
Step 6: Uroporphyrinogen III => Precorrin 2. 2 S-Adenosyl-L-methionine + Uroporphyrinogen III <=> 2 S-Adenosyl-L-homocysteine + Precorrin 2 (R03194, EC 2.1.1.107). Catalysed by uroporphyrin-III C-methyltransferase: UPM1 (MICPUN_87830).
Step 7: Precorrin 2 => Sirohydrochlorin. Reaction R03947. No gene is listed for this step.
Step 8: Sirohydrochlorin => Siroheme. Siroheme + 2 H+ <=> Fe2+ + Sirohydrochlorin (R02864, EC 4.99.1.4). Catalysed by sirohydrochlorin ferrochelatase: MICPUN_73025.

## Phylloquinone biosynthesis, chorismate (+ phytyl-PP) => phylloquinol (module M00932, partly present)
Step 1: Chorismate <=> Isochorismate (R01717, EC 5.4.4.2). Catalysed by isochorismate synthase / 2-succinyl-5-enolpyruvyl-6-hydroxy-3-cyclohexene-1-carboxylate synthase / 2-succinyl-6-hydroxy-2,4-cyclohexadiene-1-carboxylate synthase / o-succinylbenzoate synthase: MICPUN_58883.
Step 2: Isochorismate => 2-Succinyl-5-enolpyruvyl-6-hydroxy-3-cyclohexene-1-carboxylate. Isochorismate + 2-Oxoglutarate <=> 2-Succinyl-5-enolpyruvyl-6-hydroxy-3-cyclohexene-1-carboxylate + CO2 (R08165, EC 2.2.1.9). Catalysed by isochorismate synthase / 2-succinyl-5-enolpyruvyl-6-hydroxy-3-cyclohexene-1-carboxylate synthase / 2-succinyl-6-hydroxy-2,4-cyclohexadiene-1-carboxylate synthase / o-succinylbenzoate synthase: MICPUN_58883.
Step 3: 2-Succinyl-5-enolpyruvyl-6-hydroxy-3-cyclohexene-1-carboxylate => (1R,6R)-6-Hydroxy-2-succinylcyclohexa-2,4-diene-1-carboxylate. 2-Succinyl-5-enolpyruvyl-6-hydroxy-3-cyclohexene-1-carboxylate <=> (1R,6R)-6-Hydroxy-2-succinylcyclohexa-2,4-diene-1-carboxylate + Pyruvate (R08166, EC 4.2.99.20). Catalysed by isochorismate synthase / 2-succinyl-5-enolpyruvyl-6-hydroxy-3-cyclohexene-1-carboxylate synthase / 2-succinyl-6-hydroxy-2,4-cyclohexadiene-1-carboxylate synthase / o-succinylbenzoate synthase: MICPUN_58883.
Step 4: (1R,6R)-6-Hydroxy-2-succinylcyclohexa-2,4-diene-1-carboxylate => 2-Succinylbenzoate. 2-Succinylbenzoate + H2O <=> (1R,6R)-6-Hydroxy-2-succinylcyclohexa-2,4-diene-1-carboxylate (R04031, EC 4.2.1.113). Catalysed by isochorismate synthase / 2-succinyl-5-enolpyruvyl-6-hydroxy-3-cyclohexene-1-carboxylate synthase / 2-succinyl-6-hydroxy-2,4-cyclohexadiene-1-carboxylate synthase / o-succinylbenzoate synthase: MICPUN_58883.
Step 5: 2-Succinylbenzoate => 2-Succinylbenzoyl-CoA. Reaction R04030. No gene is listed for this step.
Step 6: 2-Succinylbenzoyl-CoA => 1,4-Dihydroxy-2-naphthoyl-CoA. Reaction R07263. No gene is listed for this step.
Step 7: 1,4-Dihydroxy-2-naphthoyl-CoA => 1,4-Dihydroxy-2-naphthoate. Reaction R07262. No gene is listed for this step.
Step 8: 1,4-Dihydroxy-2-naphthoate => 2-Carboxy-1,4-naphthoquinone. Reaction R12254. No gene is listed for this step.
